C_beijerinckii_13821 (DriesClose/Validation-PaRMMoSaHN): sucrose degradation II (sucrose synthase)
Organism: an organism or community that the file does not name
13 reactions and 8 genes.

1. UTP:alpha-D-glucose-1-phosphate uridylyltransferase, EC 2.7.7.64, 2.7.7.9
   UTP + Glucose-1-phosphate ⇌ PPi + UDP-glucose  (cytosol)
   Genes: EGBHEG_08060 or EGBHEG_22175

2. ATP:D-fructose 6-phosphotransferase, EC 2.7.1.4
   ATP + D-Fructose → H+ + ADP + D-fructose-6-phosphate  (cytosol)
   Genes: EGBHEG_06255 or EGBHEG_12540

3. D-glucose-6-phosphate aldose-ketose-isomerase, EC 5.3.1.9
   D-glucose-6-phosphate ⇌ D-fructose-6-phosphate  (cytosol)
   Genes: EGBHEG_08375 or EGBHEG_23370

4. beta-D-Glucose 6-phosphate ketol-isomerase, EC 5.3.1.9
   beta-D-Glucose 6-phosphate ⇌ D-fructose-6-phosphate  (cytosol)
   Genes: EGBHEG_08375 or EGBHEG_23370

5. alpha-D-Glucose 1-phosphate 1,6-phosphomutase, EC 5.4.2.2, 2.7.5.1
   Glucose-1-phosphate ⇌ D-glucose-6-phosphate  (cytosol)
   Genes: EGBHEG_18405

6. alpha-D-Glucose 6-phosphate ketol-isomerase, EC 5.3.1.9
   D-glucose-6-phosphate ⇌ beta-D-Glucose 6-phosphate  (cytosol)
   Genes: EGBHEG_08375 or EGBHEG_23370

7. alpha-D-glucose 1,6-phosphomutase, EC 5.4.2.2, 2.7.5.1
   Glucose-1-phosphate ⇌ beta-D-Glucose 6-phosphate  (cytosol)
   Genes: EGBHEG_18405

8. D-Ribose 1,5-phosphomutase, EC 5.4.2.7, 2.7.5.6
   Ribose 1-phosphate ⇌ ribose-5-phosphate  (cytosol)
   Genes: EGBHEG_16090 or EGBHEG_18405

9. alpha-D-Hexose 1-phosphate 1,6-phosphomutase, EC 5.4.2.2, 2.7.5.1
   alpha-D-Hexose 1-phosphate ⇌ alpha-D-Hexose 6-phosphate  (cytosol)
   Genes: EGBHEG_18405

10. ATP:D-fructose 6-phosphotransferase, EC 2.7.1.4
   ATP + D-Fructose → H+ + ADP + 6-O-phosphonato-beta-D-fructofuranose  (cytosol)
   Genes: EGBHEG_06255 or EGBHEG_12540

11. alpha-D-Glucose 6-phosphate ketol-isomerase, EC 5.3.1.9
   6-O-phosphonato-alpha-D-glucopyranose ⇌ 6-O-phosphonato-beta-D-fructofuranose  (cytosol)
   Genes: EGBHEG_08375 or EGBHEG_23370

12. D-Ribose 1,5-phosphomutase, EC 5.4.2.7, 2.7.5.6
   Ribose 1-phosphate ⇌ alpha-D-Ribose 5-phosphate  (cytosol)
   Genes: EGBHEG_16090 or EGBHEG_18405

13. ATP:D-fructose 6-phosphotransferase, EC 2.7.1.4
   ATP + FRUCTOSE → H+ + ADP + 6-O-phosphonato-beta-D-fructofuranose  (cytosol)
   Genes: EGBHEG_06255 or EGBHEG_12540